One subsystem of 359786.13 (emmamglass/PATHGENN), a genome-scale metabolic model of Staphylococcus aureus subsp. aureus JH9: 80 reactions and 78 genes.
The model file names no subsystems; reactions are grouped by the subsystem or pathway that their identifiers have in BiGG, VMH, KEGG or MetaCyc, so a group may be only a fragment of its pathway.
The model names genes by KEGG entries, such as aba:Acid345_2395. These are probably homologs, not this organism's own genes.

1. Adenylate Cyclase, Nucleus, EC 4.6.1.1
   ATP → cAMP + PPi + H+  (cytosol)
   Genes: aba:Acid345_2395 or len:LEP3755_10520 or bof:FQV39_14725 or apm:HIMB5_00008340 or lfs:HFV01_24045 or lbo:LBWT_16550 or arp:NIES39_E02730 or ter:Tery_3412

2. Adenosine 3',5'-Phosphate 5'-Nucleotidohydrolase, Nucleus, EC 3.1.4.17, 3.1.4.53
   H2O + cAMP → AMP + H+  (cytosol)
   Genes: ccoh:SAMEA4530647_0482 or pfk:PFAS1_08670

3. Guanylate Cyclase, Nucleus, EC 4.6.1.1, 4.6.1.2
   GTP → cGMP + PPi + H+  (cytosol)
   Genes: aba:Acid345_2395 or len:LEP3755_10520 or bof:FQV39_14725 or apm:HIMB5_00008340 or lfs:HFV01_24045 or lbo:LBWT_16550 or arp:NIES39_E02730 or ter:Tery_3412

4. 1-(5'-Phosphoribosyl)-5-Amino-4-Imidazolecarboxamide:Pyrophosphate Phosphoribosyltransferase, EC 2.4.2.7
   5-Amino-4-imidazolecarboxyamide + PRPP → AICAR + PPi + H+  (cytosol)
   Genes: sau:SA1461 or syf:Synpcc7942_2454

5. 6-N-(1,2-Dicarboxyethyl)Amp Amp-Lyase, EC 4.3.2.2
   SAICAR ⇌ Fumarate + AICAR  (cytosol)
   Genes: splu:LK06_002835 or sau:SA1724

6. 6-N-(1,2-dicarboxyethyl)AMP AMP-lyase, EC 4.3.2.2
   Adenylosuccinate ⇌ AMP + Fumarate  (cytosol)
   Genes: splu:LK06_002835 or sau:SA1724

7. 10-Formyltetrahydrofolate:5'-phosphoribosyl-5-amino-4-, EC 2.1.2.3
   10-Formyltetrahydrofolate + AICAR ⇌ FAICAR + Tetrahydrofolate  (cytosol)
   Genes: sau:SA0925

8. Phosphoribosylglycinamide Formyltransferase, EC 2.1.2.2
   10-Formyltetrahydrofolate + GAR ⇌ H+ + Tetrahydrofolate + N-Formyl-GAR  (cytosol)
   Genes: sau:SA0924

9. Phosphoribosylformylglycinamidine Synthase, EC 6.3.5.3
   N-Formyl-GAR + H2O + ATP + L-Glutamine → 5'-Phosphoribosylformylglycinamidine + ADP + Phosphate + L-Glutamate + H+  (cytosol)
   Genes: tnr:Thena_1233 or taci:TDSAC_1210

10. Phosphoribosylformylglycinamidine Cyclo-Ligase, EC 6.3.3.1
   ATP + 5'-Phosphoribosylformylglycinamidine ⇌ ADP + Phosphate + H+ + AIR  (cytosol)
   Genes: sau:SA0923

11. 5-Amino-1-(5-Phospho-D-Ribosyl)Imidazole:Carbon-Dioxide Ligase (Adp-Forming), EC 6.3.4.18
   AIR + ATP + H2CO3 → 5-phosphoribosyl-5-carboxyaminoimidazole + ADP + Phosphate + 2 H+  (cytosol)
   Genes: sau:SA0917

12. IMP 1,2-hydrolase (decyclizing), EC 2.1.2.3, 3.5.4.10
   FAICAR → H2O + IMP  (cytosol)
   Genes: sau:SA0925

13. IMP dehydrogenase, EC 1.1.1.205
   IMP + H2O + NAD ⇌ XMP + NADH + H+  (cytosol)
   Genes: sau:SA0375 or bzg:C4H11_10405

14. Gmp Synthetase, EC 6.3.4.1, 6.3.5.2
   ATP + NH3 + XMP → PPi + AMP + 3 H+ + GMP  (cytosol)
   Genes: lsz:JCM16776_0247 or sau:SA0376

15. 5'-AMP nucleotidase, EC 3.1.3.5
   H2O + GMP ⇌ Phosphate + Guanosine  (cytosol)
   Genes: smus:C7J88_06165 or pgin:FRZ67_10295 or sdp:NCTC12225_02140 or vcp:H9L18_06575

16. Guanosine ribohydrolase, EC 3.2.2.1
   H2O + Guanosine ⇌ Guanine + beta-D-Ribofuranose  (cytosol)
   Genes: sje:AAV35_000745 or sau:SA2078

17. Diphosphate 5-Phospho-Alpha-D-Ribosyltransferase, EC 2.4.2.22, 2.4.2.7, 2.4.2.8
   Guanine + PRPP → GMP + PPi + H+  (cytosol)
   Genes: sau:SA1461 or sau:SA0468 or syf:Synpcc7942_2454 or esg:EsVE80_15250 or sah:SaurJH1_0446

18. Guanylate Kinase, EC 2.7.4.8
   ATP + H+ + GMP ⇌ ADP + GDP  (cytosol)
   Genes: sau:SA1052

19. Inosine-5'-Phosphate:Nadp+ Oxidoreductase (Aminating), EC 1.6.6.8, 1.7.1.7
   NADPH + 2 H+ + GMP → NADP + NH3 + IMP  (cytosol)
   Genes: sau:SA1172

20. ADENYLOSUCCINATE-SYNTHASE-RXN, EC 6.3.4.4
   GTP + L-Aspartate + IMP → Phosphate + GDP + 2 H+ + Adenylosuccinate  (cytosol)
   Genes: sau:SA0016

21. 5'-AMP nucleotidase, EC 3.1.3.5, 3.1.3.99
   H2O + IMP ⇌ Phosphate + Inosine  (cytosol)
   Genes: smus:C7J88_06165 or pgin:FRZ67_10295 or sdp:NCTC12225_02140 or vcp:H9L18_06575

22. Inosinase, EC 3.2.2.1, 3.2.2.2
   H2O + Inosine ⇌ HYXN + beta-D-Ribofuranose  (cytosol)
   Genes: sje:AAV35_000745 or sau:SA2078

23. Hypoxanthine Phosphoribosyltransferase, EC 2.4.2.8
   HYXN + PRPP → PPi + H+ + IMP  (cytosol)
   Genes: sau:SA0468

24. Inosine:Phosphate Alpha-D-Ribosyltransferase, EC 2.4.2.1, 2.4.2.15
   HYXN + Ribose 1-phosphate → Inosine + Phosphate  (cytosol)
   Genes: sau:SA1940 or sau:SA0131

25. Deoxyinosine:orthophosphate ribosyltransferase, EC 2.4.2.1, 2.4.2.4
   HYXN + deoxyribose-1-phosphate → Deoxyinosine + Phosphate  (cytosol)
   Genes: sau:SA1940 or sau:SA0131

26. N-Ribosyladenine Ribohydrolase, EC 3.2.2.1, 3.2.2.7
   H2O + Adenosine ⇌ Adenine + beta-D-Ribofuranose  (cytosol)
   Genes: sje:AAV35_000745 or sau:SA2078

27. ADENPRIBOSYLTRAN-RXN, EC 2.4.2.7, 2.4.2.8
   PRPP + Adenine → PPi + AMP + H+  (cytosol)
   Genes: sau:SA1461 or sau:SA0468 or syf:Synpcc7942_2454

28. Purine Nucleoside Phosphorylase, EC 2.4.2.1
   Phosphate + Adenosine ⇌ Adenine + Ribose 1-phosphate  (cytosol)
   Genes: sau:SA1940 or sau:SA0131

29. Deoxyadenosine:orthophosphate ribosyltransferase, EC 2.4.2.1
   Adenine + deoxyribose-1-phosphate → Phosphate + Deoxyadenosine  (cytosol)
   Genes: sau:SA1940 or sau:SA0131

30. ATP:deoxyadenosine 5'-phosphotransferase, EC 2.7.1.76
   ATP + Deoxyadenosine ⇌ ADP + H+ + dAMP  (cytosol)
   Genes: sau:SA0514

31. 2'-Deoxyadenosine 5'-monophosphate phosphohydrolase, EC 3.1.3.5
   dAMP + H2O → Deoxyadenosine + Phosphate  (cytosol)
   Genes: msq:BKP64_14525 or smus:C7J88_06165 or pgin:FRZ67_10295 or sdp:NCTC12225_02140 or vcp:H9L18_06575

32. Atp:Damp Phosphotransferase, EC 2.7.4.11, 2.7.4.3
   ATP + H+ + dAMP ⇌ ADP + dADP  (cytosol)
   Genes: sau:SA2027

33. dATP:pyruvate 2-O-phosphotransferase, EC 2.7.1.40
   Phosphoenolpyruvate + H+ + dADP ⇌ Pyruvate + dATP  (cytosol)
   Genes: sau:SA1520

34. GTP:pyruvate 2-O-phosphotransferase, EC 2.7.1.40
   GDP + Phosphoenolpyruvate + H+ ⇌ Pyruvate + GTP  (cytosol)
   Genes: sau:SA1520

35. dATP:pyruvate O2-phosphotransferase, EC 2.7.1.40
   Phosphoenolpyruvate + H+ + dGDP ⇌ Pyruvate + dGTP  (cytosol)
   Genes: sau:SA1520

36. Dgdp Phosphotransferase, EC 2.7.4.6
   ATP + dGDP ⇌ ADP + dGTP  (cytosol)
   Genes: sau:SA1301

37. 2'-Deoxyguanosine 5'-triphosphate diphosphohydrolase, EC 3.6.1.-, 3.6.1.19
   H2O + dGTP → PPi + 2 H+ + dGMP  (cytosol)
   Genes: sau:SA0998 or sala:ESZ53_13140

38. ATP:deoxyguanosine 5'-phosphotransferase, EC 2.7.1.113
   Deoxyguanosine + ATP ⇌ dGMP + ADP + H+  (cytosol)
   Genes: sau:SA0515

39. 2'-Deoxyguanosine 5'-monophosphate phosphohydrolase, EC 3.1.3.5
   H2O + dGMP → Phosphate + Deoxyguanosine  (cytosol)
   Genes: msq:BKP64_14525 or smus:C7J88_06165 or pgin:FRZ67_10295 or sdp:NCTC12225_02140 or vcp:H9L18_06575

40. Dgmp Phosphotransferase, EC 2.7.4.12, 2.7.4.8
   ATP + H+ + dGMP ⇌ ADP + dGDP  (cytosol)
   Genes: sau:SA1052

41. 2'-Deoxyguanosine 5'-diphosphate:oxidized-thioredoxin, EC 1.17.4.1
   GDP + trdrd ⇌ H2O + dGDP + trdox  (cytosol)
   Genes: sau:SA0686 or pzi:CWO85_01355 or sau:SA0687

42. 2'-Deoxyadenosine 5'-diphosphate:oxidized-thioredoxin, EC 1.17.4.1
   ADP + trdrd ⇌ H2O + dADP + trdox  (cytosol)
   Genes: sau:SA0686 or pzi:CWO85_01355 or sau:SA0687

43. Dadp Phosphotransferase, EC 2.7.4.6
   ATP + dADP ⇌ ADP + dATP  (cytosol)
   Genes: sau:SA1301

44. Xanthosine:Orthophosphate Ribosyltransferase, EC 2.4.2.-, 2.4.2.1
   XAN + Ribose 1-phosphate → Xanthosine + Phosphate  (cytosol)
   Genes: sau:SA1940 or sau:SA0131

45. RXN0-363, EC 3.2.2.1, 3.2.2.8
   H2O + Xanthosine ⇌ D-Ribose + XAN  (cytosol)
   Genes: sje:AAV35_000745 or sau:SA2078

46. Xmp:Pyrophosphate Phosphoribosyltransferase, EC 2.4.2.22, 2.4.2.8
   XAN + PRPP → PPi + H+ + XMP  (cytosol)
   Genes: sau:SA0468 or esg:EsVE80_15250 or sah:SaurJH1_0446

47. GMP synthase, EC 6.3.5.2
   H2O + ATP + L-Glutamine + XMP → PPi + AMP + L-Glutamate + 3 H+ + GMP  (cytosol)
   Genes: lsz:JCM16776_0247 or sau:SA0376

48. Xanthosine 5'-Phosphate Phosphohydrolase, EC 3.1.3.5
   H2O + XMP → Phosphate + Xanthosine  (cytosol)
   Genes: smus:C7J88_06165 or pgin:FRZ67_10295 or sdp:NCTC12225_02140 or vcp:H9L18_06575

49. Purine Nucleoside Phosphorylase, EC 2.4.2.1, 2.4.2.15
   Guanine + Ribose 1-phosphate → Phosphate + Guanosine  (cytosol)
   Genes: sau:SA1940 or sau:SA0131

50. Deoxyguanosine:orthophosphate ribosyltransferase, EC 2.4.2.1, 2.4.2.4
   deoxyribose-1-phosphate + Guanine → Phosphate + Deoxyguanosine  (cytosol)
   Genes: sau:SA1940 or sau:SA0131

51. Glutamine Ribosylpyrophosphate 5-Phosphate Amidotransferase, EC 2.4.2.14
   L-Glutamine + H2O + PRPP → 5-Phosphoribosylamine + PPi + L-Glutamate + H+  (cytosol)
   Genes: sau:SA0922

52. Phosphoribosylglycinamide Synthetase, EC 6.3.4.13
   ATP + Glycine + 5-Phosphoribosylamine → GAR + ADP + Phosphate + H+  (cytosol)
   Genes: sah:SaurJH1_1156

53. 2',3'-Cyclic GMP 3'-nucleotidohydrolase, EC 3.1.4.16
   2',3'-Cyclic GMP + H2O ⇌ Gp + H+  (cytosol)
   Genes: skl:C7J89_10895 or smus:C7J88_06165 or sah:SaurJH1_0136 or vcp:H9L18_06575

54. 3'-nucleotidase (GMP), EC 3.1.3.6
   H2O + Gp → Guanosine + Phosphate  (cytosol)
   Genes: skl:C7J89_10895 or smus:C7J88_06165 or sah:SaurJH1_0136 or vcp:H9L18_06575

55. 2',3'-Cyclic AMP 3'-nucleotidohydrolase, EC 3.1.4.16
   2',3'-Cyclic AMP + H2O ⇌ 3'-AMP + H+  (cytosol)
   Genes: skl:C7J89_10895 or smus:C7J88_06165 or sah:SaurJH1_0136 or vcp:H9L18_06575

56. 3'-Adenosine monophosphate phosphohydrolase, EC 3.1.3.6
   H2O + 3'-AMP → Adenosine + Phosphate  (cytosol)
   Genes: skl:C7J89_10895 or smus:C7J88_06165 or sah:SaurJH1_0136 or vcp:H9L18_06575

57. ADENOSINE-KINASE-RXN, EC 2.7.1.20, 2.7.1.74
   ATP + Adenosine → ADP + AMP + H+  (cytosol)
   Genes: sau:SA0514

58. 3.6.4.9-RXN, EC 3.6.1.15, 3.6.1.3, 3.6.1.5
   H2O + ATP → ADP + Phosphate + H+  (cytosol)
   Genes: aft:BBF96_01750 or aaxa:NCTC10138_00241 or gsa:FOC50_02905 or mmh:Mmah_1006 or abra:BN85309200 or sau:SA2344

59. Sulfate Adenylyltransferase, EC 2.7.7.4
   PPi + APS → Sulfate + ATP  (cytosol)
   Genes: pmob:HG718_01310 or aeh:Mlg_1260 or gur:Gura_3828 or aoz:HUE56_19560 or bju:BJ6T_83700 or pcay:FRD00_13355

60. Adenylylsulfate Kinase, EC 2.7.1.25
   ATP + APS ⇌ ADP + 3-phosphoadenylylsulfate + H+  (cytosol)
   Genes: pmob:HG718_01310 or gur:Gura_3828 or aoz:HUE56_19560 or bju:BJ6T_83700 or pcay:FRD00_13355

61. Gtp Diphosphokinase, EC 2.7.6.5
   ATP + GTP ⇌ Guanosine 5'-triphosphate,3'-diphosphate + AMP + 2 H+  (cytosol)
   Genes: sau:SA1460 or sau:SA2297 or sau:SA0864

62. Guanosine-5'-Triphosphate,3'-Diphosphate Pyrophosphatase, EC 3.6.1.11, 3.6.1.40
   H2O + Guanosine 5'-triphosphate,3'-diphosphate → Phosphate + H+ + Guanosine 3',5'-bis(diphosphate)  (cytosol)
   Genes: tav:G4V39_10830

63. Guanosine-3',5'-bis(diphosphate) 3'-pyrophosphohydrolase, EC 3.1.7.2
   Guanosine 3',5'-bis(diphosphate) + H2O → PPi + GDP  (cytosol)
   Genes: sau:SA1460

64. Phosphoribosylaminoimidazole-Succinocarboxamide Synthetase, EC 6.3.2.6
   5'-Phosphoribosyl-4-carboxy-5-aminoimidazole + ATP + L-Aspartate → SAICAR + ADP + Phosphate + 2 H+  (cytosol)
   Genes: sau:SA0918

65. ATP:IDP phosphotransferase, EC 2.7.4.6
   ATP + IDP ⇌ ADP + ITP  (cytosol)
   Genes: sau:SA1301

66. Inosine 5'-triphosphate pyrophosphohydrolase, EC 3.6.1.-, 3.6.1.19, 3.6.1.8
   H2O + ITP → PPi + 2 H+ + IMP  (cytosol)
   Genes: sau:SA0998 or sala:ESZ53_13140

67. ATP:ADP phosphatransferase
   →
   Genes: sau:SA1301 Closed in the default model.

68. Gdp Phosphotransferase, EC 2.7.4.6
   ATP + GDP ⇌ ADP + GTP  (cytosol)
   Genes: sau:SA1301

69. Atp:Didp Phosphotransferase, EC 2.7.4.6
   dIDP + ATP ⇌ dITP + ADP  (cytosol)
   Genes: sau:SA1301

70. 2'-Deoxyinosine-5'-triphosphate pyrophosphohydrolase, EC 3.6.1.-, 3.6.1.19
   H2O + dITP → dIMP + PPi + 2 H+  (cytosol)
   Genes: sau:SA0998 or sala:ESZ53_13140

71. Adenylokinase, EC 2.7.4.3
   ATP + AMP + H+ ⇌ 2 ADP  (cytosol)
   Genes: sau:SA2027

72. ATP:carbamate phosphotransferase, EC 2.7.2.2
   ADP + 2 H+ + Carbamoylphosphate → ATP + CO2 + NH3  (cytosol)
   Genes: sad:SAAV_2701 or sah:SaurJH1_1253

73. 5'-Nucleotidase, EC 3.1.3.5
   H2O + AMP → Phosphate + Adenosine  (cytosol)
   Genes: smus:C7J88_06165 or pgin:FRZ67_10295 or sdp:NCTC12225_02140 or vcp:H9L18_06575

74. Urate,Nadh:Oxygen Oxidoreductase (5-Hydroxyisourate Forming), EC 1.14.13.113
   Urate + NADH + O2 + H+ → 5-Hydroxyisourate + H2O + NAD  (cytosol)
   Genes: kgy:EHF36_08190 or rst:ATY39_11355

75. 5-carboxyamino-1-(5-phospho-D-ribosyl)imidazole carboxymutase, EC 5.4.99.18
   5'-Phosphoribosyl-4-carboxy-5-aminoimidazole → H+ + 5-phosphoribosyl-5-carboxyaminoimidazole  (cytosol)
   Genes: sah:SaurJH1_1146

76. Adp-Ribose Pyrophosphatase, EC 3.6.1.-, 3.6.1.13, 3.6.1.21
   ADPribose + H2O → AMP + 2 H+ + ribose-5-phosphate  (cytosol)
   Genes: ans:ArsFIN_06650 or sau:SA1330

77. XTP pyrophosphohydrolase, EC 3.6.1.-, 3.6.1.19, 3.6.1.66
   XTP + H2O → PPi + 2 H+ + XMP  (cytosol)
   Genes: sau:SA0998 or sala:ESZ53_13140

78. GTP diphosphohydrolase (diphosphate-forming), EC 3.6.1.19, 3.6.1.8
   H2O + GTP → PPi + 2 H+ + GMP  (cytosol)
   Genes: sau:SA0998 or sala:ESZ53_13140

79. APS:ATP adenylyltransferase, EC 2.7.7.53
   ATP + APS → AppppA + Sulfate + H+  (cytosol)
   Genes: mmal:CKJ54_13250

80. ADP:ATP adenylyltransferase, EC 2.7.7.53
   ATP + ADP → Phosphate + H+ + AppppA  (cytosol)
   Genes: mmal:CKJ54_13250

Genes: aba:Acid345_2395, len:LEP3755_10520, bof:FQV39_14725, apm:HIMB5_00008340, lfs:HFV01_24045, lbo:LBWT_16550, arp:NIES39_E02730, ter:Tery_3412, sau:SA0375, bzg:C4H11_10405, sau:SA1461, sau:SA0468, syf:Synpcc7942_2454, esg:EsVE80_15250, sah:SaurJH1_0446, sau:SA0922, skl:C7J89_10895, smus:C7J88_06165, sah:SaurJH1_0136, vcp:H9L18_06575, tnr:Thena_1233, taci:TDSAC_1210, aft:BBF96_01750, aaxa:NCTC10138_00241, gsa:FOC50_02905, mmh:Mmah_1006, abra:BN85309200, sau:SA2344, sau:SA1520, ccoh:SAMEA4530647_0482, pfk:PFAS1_08670, sau:SA0515, sah:SaurJH1_1156, pmob:HG718_01310, aeh:Mlg_1260, gur:Gura_3828, aoz:HUE56_19560, bju:BJ6T_83700, pcay:FRD00_13355, sau:SA1460, sau:SA2297, sau:SA0864, msq:BKP64_14525, pgin:FRZ67_10295, sdp:NCTC12225_02140, sau:SA0918, splu:LK06_002835, sau:SA1724, sau:SA1940, sau:SA0131, sau:SA0016, sau:SA0686, pzi:CWO85_01355, sau:SA0687, sau:SA0925, lsz:JCM16776_0247, sau:SA0376, sau:SA1301, sau:SA2027, sad:SAAV_2701, sah:SaurJH1_1253, sau:SA0917, kgy:EHF36_08190, rst:ATY39_11355, sau:SA1052, sje:AAV35_000745, sau:SA2078, tav:G4V39_10830, sah:SaurJH1_1146, ans:ArsFIN_06650, sau:SA1330, sau:SA0924, sau:SA0923, sau:SA0514, sau:SA0998, sala:ESZ53_13140, sau:SA1172, mmal:CKJ54_13250

Subsystem: Purine metabolism